A KEGG organism pathway
Organism: Pyrus x bretschneideri (Chinese white pear) (Eukaryotes > Plants > Eudicots > Rose family) (part 4 of 5)
The steps and any description are KEGG's general ones. This genome's genes are matched to them by orthology.

Further reactions
  Dimethylallyl diphosphate <=> Isopentenyladenosine-5'-triphosphate. Dimethylallyl diphosphate + ATP <=> Isopentenyladenosine-5'-triphosphate + Diphosphate (R08051, EC 2.5.1.112). Catalysed by adenylate dimethylallyltransferase (cytokinin synthase): 103931610, 103934169, 103940982, 103947125, 103947564, 103947653, 103955627, 103961092.
  Isopentenyladenosine-5'-triphosphate <=> trans-Zeatin riboside triphosphate. Isopentenyladenosine-5'-triphosphate + [Reduced NADPH---hemoprotein reductase] + Oxygen <=> trans-Zeatin riboside triphosphate + [Oxidized NADPH---hemoprotein reductase] + H2O (R08053). Catalysed by cytokinin trans-hydroxylase: 103947823.
  Dimethylallyl diphosphate <=> Isoprene. Dimethylallyl diphosphate <=> Isoprene + Diphosphate (R08199, EC 4.2.3.27). Catalysed by isoprene synthase: 103946958, 103946959.
  Dimethylallyl diphosphate <=> 1-Hydroxy-2-methyl-2-butenyl 4-diphosphate. Dimethylallyl diphosphate + 2 Oxidized ferredoxin + H2O <=> 1-Hydroxy-2-methyl-2-butenyl 4-diphosphate + 2 Reduced ferredoxin + 2 H+ (R08210, EC 1.17.7.4). Catalysed by 4-hydroxy-3-methylbut-2-en-1-yl diphosphate reductase: 103962553, 103964132.
  Menaquinone <=> Menaquinol. Menaquinone + H+ + NADH <=> Menaquinol + NAD+ (R02964, EC 1.6.5.2). Catalysed by NAD(P)H dehydrogenase (quinone): 103946552, 103958948, 103963180, 103963210, 103964413, 103965917.
  Phylloquinol <=> Phylloquinone. Phylloquinone + NADH + H+ <=> Phylloquinol + NAD+ (R03816, EC 1.6.5.2). Catalysed by NAD(P)H dehydrogenase (quinone): 103946552, 103958948, 103963180, 103963210, 103964413, 103965917.
  L-Glutamate <=> 2-Oxoglutarate. 2 L-Glutamate + NAD+ <=> L-Glutamine + 2-Oxoglutarate + NADH + H+ (R00093, EC 1.4.1.14). Catalysed by glutamate synthase (NADH): 103941488, 103943433, 103967236.
  2-Oxoglutarate <=> Succinyl-CoA. 2-Oxoglutarate + CoA + NAD+ <=> Succinyl-CoA + CO2 + NADH + H+ (R08549, EC 1.2.1.105). Catalysed by 2-oxoglutarate dehydrogenase E1 component: 103930021, 103939122, 103948385; dihydrolipoyl dehydrogenase: 103940492, 103959321, 103961256; 2-oxoglutarate dehydrogenase E2 component (dihydrolipoamide succinyltransferase): 103938807, 103944548, 103951386.
  L-Glutamate <=> L-Glutamyl 5-phosphate. ATP + L-Glutamate <=> ADP + L-Glutamyl 5-phosphate (R00239, EC 2.7.2.11). Catalysed by delta-1-pyrroline-5-carboxylate synthetase: 103935868, 103937226, 103942882, 103949392.
  L-Glutamate <=> N-Acetyl-L-glutamate. Acetyl-CoA + L-Glutamate <=> CoA + N-Acetyl-L-glutamate (R00259, EC 2.3.1.1). Catalysed by glutamate N-acetyltransferase / amino-acid N-acetyltransferase: 103941611, 103963559, 103965745; amino-acid N-acetyltransferase: 103945796, 103952659.
  N-Acetyl-L-glutamate <=> N-Acetyl-L-glutamate 5-phosphate. ATP + N-Acetyl-L-glutamate <=> ADP + N-Acetyl-L-glutamate 5-phosphate (R02649, EC 2.7.2.8). Catalysed by acetylglutamate kinase: 103965981.
  Uroporphyrinogen I <=> Coproporphyrinogen I. Uroporphyrinogen I <=> Coproporphyrinogen I + 4 CO2 (R04972, EC 4.1.1.37). Catalysed by uroporphyrinogen decarboxylase: 103926881, 103932108, 103953762, 103953783, 103958685.
  Coproporphyrinogen III <=> Coproporphyrin III. Coproporphyrinogen III + 3 Oxygen <=> Coproporphyrin III + 3 Hydrogen peroxide (R04178, EC 1.3.3.15). Catalysed by protoporphyrinogen/coproporphyrinogen III oxidase: 103953066, 103960908, 103967516.
  Protoporphyrin <=> Magnesium protoporphyrin. ATP + Protoporphyrin + Magnesium cation + H2O <=> ADP + Orthophosphate + Magnesium protoporphyrin + 2 H+ (R03877, EC 6.6.1.1). Catalysed by magnesium chelatase subunit H: 103933269, 103941422, 103946503; magnesium chelatase subunit D: 103929545; magnesium chelatase subunit I: 103939184, 103944127.
  Magnesium protoporphyrin <=> Magnesium protoporphyrin monomethyl ester. S-Adenosyl-L-methionine + Magnesium protoporphyrin <=> S-Adenosyl-L-homocysteine + Magnesium protoporphyrin monomethyl ester (R04237, EC 2.1.1.11). Catalysed by magnesium-protoporphyrin O-methyltransferase: 103931332.
  Magnesium protoporphyrin monomethyl ester <=> 13(1)-Hydroxy-magnesium-protoporphyrin IX 13-monomethyl ester. Magnesium protoporphyrin monomethyl ester + NADPH + H+ + Oxygen <=> 13(1)-Hydroxy-magnesium-protoporphyrin IX 13-monomethyl ester + NADP+ + H2O (R06265, EC 1.14.13.81). Catalysed by magnesium-protoporphyrin IX monomethyl ester (oxidative) cyclase: 103938877, 103938880.
  13(1)-Hydroxy-magnesium-protoporphyrin IX 13-monomethyl ester <=> 13(1)-Oxo-magnesium-protoporphyrin IX 13-monomethyl ester. 13(1)-Hydroxy-magnesium-protoporphyrin IX 13-monomethyl ester + NADPH + H+ + Oxygen <=> 13(1)-Oxo-magnesium-protoporphyrin IX 13-monomethyl ester + NADP+ + 2 H2O (R06266, EC 1.14.13.81). Catalysed by magnesium-protoporphyrin IX monomethyl ester (oxidative) cyclase: 103938877, 103938880.
  13(1)-Oxo-magnesium-protoporphyrin IX 13-monomethyl ester <=> Divinylprotochlorophyllide. 13(1)-Oxo-magnesium-protoporphyrin IX 13-monomethyl ester + NADPH + H+ + Oxygen <=> Divinylprotochlorophyllide + NADP+ + 2 H2O (R06267, EC 1.14.13.81). Catalysed by magnesium-protoporphyrin IX monomethyl ester (oxidative) cyclase: 103938877, 103938880.
  Heme <=> Heme O. Heme + H2O + trans,trans-Farnesyl diphosphate <=> Heme O + Diphosphate (R07411, EC 2.5.1.141). Catalysed by heme o synthase: 103938874, 103946305.
  Heme O <=> Heme A. Heme O + H2O + 2 Acceptor <=> Heme A + 2 Reduced acceptor (R07412, EC 1.17.99.9). Catalysed by heme a synthase: 103946185.
  Heme <=> Biliverdin. Heme + 6 Reduced ferredoxin + 3 Oxygen + 6 H+ <=> Biliverdin + Fe2+ + CO + 6 Oxidized ferredoxin + 3 H2O (R11579, EC 1.14.15.20). Catalysed by heme oxygenase (biliverdin-producing, ferredoxin): 103953945, 103958317.
  3-Phospho-D-glycerate <=> 3-Phosphonooxypyruvate. 3-Phospho-D-glycerate + NAD+ <=> 3-Phosphonooxypyruvate + NADH + H+ (R01513, EC 1.1.1.95). Catalysed by D-3-phosphoglycerate dehydrogenase / 2-oxoglutarate reductase: 103926830, 103927780, 103928519, 103928525, 103931738.
  L-Serine <=> Pyruvate. L-Serine <=> Pyruvate + Ammonia (R00220, EC 4.3.1.19). Catalysed by threonine dehydratase: 103929871, 103933038.
  L-Serine <=> O-Phospho-L-serine. O-Phospho-L-serine + H2O <=> L-Serine + Orthophosphate (R00582, EC 3.1.3.3). Catalysed by phosphoserine phosphatase: 103930684.
  O-Phospho-L-serine <=> 3-Phosphonooxypyruvate. O-Phospho-L-serine + 2-Oxoglutarate <=> 3-Phosphonooxypyruvate + L-Glutamate (R04173, EC 2.6.1.52). Catalysed by phosphoserine aminotransferase: 103929609, 103936541, 103942261.
  L-Cystathionine <=> L-Homocysteine. L-Cystathionine + H2O <=> L-Homocysteine + Ammonia + Pyruvate (R01286, EC 4.4.1.13). Catalysed by cysteine-S-conjugate beta-lyase: 103931779, 103932162.
  2-(2'-Methylthio)ethylmalic acid <=> 3-(2'-Methylthio)ethylmalic acid (R08620, EC 4.2.1.170). Catalysed by 3-isopropylmalate/(R)-2-methylmalate dehydratase large subunit: 103942363, 103948650.
  2-Oxo-5-methylthiopentanoic acid <=> Homomethionine. 2-Oxo-5-methylthiopentanoic acid + L-Amino acid <=> Homomethionine + 2-Oxo acid (R08622, EC 2.6.1.-). Catalysed by branched-chain amino acid aminotransferase: 103929662, 103931259, 103934180, 103934193, 103934343, 103938255, 103951662, 103951671, 103967066, 103967076, 103967077.
  L-Homocysteine <=> L-Methionine. 5-Methyltetrahydropteroyltri-L-glutamate + L-Homocysteine <=> Tetrahydropteroyltri-L-glutamate + L-Methionine (R04405, EC 2.1.1.14). Catalysed by 5-methyltetrahydropteroyltriglutamate--homocysteine methyltransferase: 103937982, 103944383, 103956242.
  L-Homocysteine <=> L-Methionine. S-Methyl-L-methionine + L-Homocysteine <=> 2 L-Methionine (R11063, EC 2.1.1.10). Catalysed by homocysteine S-methyltransferase: 103928017, 103947531, 103957203, 103960106.
  2-Phospho-D-glycerate <=> Phosphoenolpyruvate. 2-Phospho-D-glycerate <=> Phosphoenolpyruvate + H2O (R00658, EC 4.2.1.11). Catalysed by enolase 1/2/3: 103929825, 103930095, 103938270, 103944315, 103955166, 103963241, 103963431.
  2-Phospho-D-glycerate <=> 3-Phospho-D-glycerate (R01518, EC 5.4.2.11, 5.4.2.12). Catalysed by 2,3-bisphosphoglycerate-dependent phosphoglycerate mutase: 103937271, 103956146, 103959041, 103962217, 103967015; 2,3-bisphosphoglycerate-independent phosphoglycerate mutase: 103930255, 103960166; 2,3-bisphosphoglycerate-dependent phosphoglycerate mutase: 103956503, 103956504, 103956512.
  Ammonia <=> L-Glutamine. L-Glutamine + H2O <=> L-Glutamate + Ammonia (R00256, EC 6.3.5.5). Catalysed by carbamoyl-phosphate synthase large subunit: 103930652, 103948891; carbamoyl-phosphate synthase small subunit: 103954594, 103954624, 103963749.
  L-Proline <=> (S)-1-Pyrroline-5-carboxylate. L-Proline + NAD+ <=> (S)-1-Pyrroline-5-carboxylate + NADH + H+ (R01248, EC 1.5.1.2). Catalysed by pyrroline-5-carboxylate reductase: 103937888, 103937889.
  L-Proline <=> (S)-1-Pyrroline-5-carboxylate. L-Proline + NADP+ <=> (S)-1-Pyrroline-5-carboxylate + NADPH + H+ (R01251, EC 1.5.1.2). Catalysed by pyrroline-5-carboxylate reductase: 103937888, 103937889.
  L-Proline <=> (S)-1-Pyrroline-5-carboxylate. L-Proline + Quinone <=> (S)-1-Pyrroline-5-carboxylate + Hydroquinone (R01253, EC 1.5.5.2). Catalysed by proline dehydrogenase: 103940280, 103952635, 103962694, 103966826.
  ATP + Glycerol <=> ADP + sn-Glycerol 3-phosphate (R00847, EC 2.7.1.30). Catalysed by glycerol kinase: 103927433, 103928923, 103930852.
  ADP <=> ATP. ATP + H2O <=> ADP + Orthophosphate (R00086, EC 3.6.1.15, 3.6.1.5). Catalysed by apyrase: 103950822; nucleoside-triphosphatase: 103950159; apyrase: 103956192.
  Links 1-Acylglycerol and Glycerol. 1-Acylglycerol + H2O <=> Glycerol + Fatty acid (R01351, EC 3.1.1.23). Catalysed by acylglycerol lipase: 103946892, 103947644, 103950537, 103967993.
  Links D-Glyceraldehyde and D-Glycerate. D-Glyceraldehyde + NAD+ + H2O <=> D-Glycerate + NADH + H+ (R01752, EC 1.2.1.3). Catalysed by aldehyde dehydrogenase (NAD+): 103938024, 103941661, 103946793, 103953515, 103953517, 103966741, 103967503, 103967515; aldehyde dehydrogenase family 7 member A1: 103929705, 103950259.
  Links Triacylglycerol and 1,2-Diacyl-sn-glycerol. Triacylglycerol + H2O <=> 1,2-Diacyl-sn-glycerol + Fatty acid (R02250, EC 3.1.1.3). Catalysed by TAG lipase / steryl ester hydrolase / phospholipase A2 / LPA acyltransferase: 103933970, 103940227.
  1,2-Diacyl-sn-glycerol <=> Phosphatidate. Phosphatidate + H2O <=> 1,2-Diacyl-sn-glycerol + Orthophosphate (R02239, EC 3.1.3.4). Catalysed by phosphatidate phosphatase LPIN: 103932972, 103933767, 103949679, 103949973; diacylglycerol diphosphate phosphatase / phosphatidate phosphatase: 103933352, 103936016, 103947088, 103947089, 103948031, 103948040, 103948472, 103950619.
  Phosphatidylserine <=> Phosphatidylethanolamine. Phosphatidylserine <=> Phosphatidylethanolamine + CO2 (R02055, EC 4.1.1.65). Catalysed by phosphatidylserine decarboxylase: 103926569.
  Phosphatidylethanolamine <=> Phosphatidate. Phosphatidylethanolamine + H2O <=> Ethanolamine + Phosphatidate (R02051, EC 3.1.4.4). Catalysed by phospholipase D1/2: 103927338, 103929621, 103930592, 103934099, 103936695, 103939953, 103942113, 103946322, 103946698, 103953430, 103953941, 103955263, 103957160, 103958326, 103959370, 103960470, 103966454, 103966461; phospholipase D3/4: 103953646.
  Phosphatidate <=> CDP-diacylglycerol. CTP + Phosphatidate <=> Diphosphate + CDP-diacylglycerol (R01799, EC 2.7.7.41). Catalysed by phosphatidate cytidylyltransferase: 103941425, 103945364, 103948254, 103964556.
  Phosphatidylcholine <=> Phosphatidate. Phosphatidylcholine + H2O <=> Phosphatidate + Choline (R01310, EC 3.1.4.4). Catalysed by phospholipase D1/2: 103927338, 103929621, 103930592, 103934099, 103936695, 103939953, 103942113, 103946322, 103946698, 103953430, 103953941, 103955263, 103957160, 103958326, 103959370, 103960470, 103966454, 103966461; phospholipase D3/4: 103953646.
  Phosphatidate <=> 1-Acyl-sn-glycerol 3-phosphate. Phosphatidate + CoA <=> 1-Acyl-sn-glycerol 3-phosphate + Acyl-CoA (R02241, EC 2.3.1.51). Catalysed by 1-acyl-sn-glycerol-3-phosphate acyltransferase: 103949063, 103955987; lysocardiolipin and lysophospholipid acyltransferase: 103940128, 103940129, 103954261, 103955441; lysophospholipid acyltransferase: 103931841, 103936150, 103954094, 103954096, 103966482; lysophosphatidic acid acyltransferase / lysophosphatidylinositol acyltransferase: 103927748, 103932315, 103936879, 103963902; TAG lipase / steryl ester hydrolase / phospholipase A2 / LPA acyltransferase: 103933970, 103940227.
  Phosphatidylcholine <=> 1,2-Diacyl-sn-glycerol. Phosphatidylcholine + H2O <=> 1,2-Diacyl-sn-glycerol + Choline phosphate (R01312, EC 3.1.4.3). Catalysed by phospholipase C: 103929562, 103931646, 103939231, 103939988, 103950000, 103951688, 103951689, 103960753, 103963201, 103964042.
  1,2-Diacyl-sn-glycerol <=> Phosphatidate. ATP + 1,2-Diacyl-sn-glycerol <=> ADP + Phosphatidate (R02240, EC 2.7.1.107). Catalysed by diacylglycerol kinase (ATP): 103930862, 103931359, 103932244, 103941540, 103942056, 103944468, 103967898, 103967926.
  Links 1,2-Diacyl-sn-glycerol and Triacylglycerol. Phospholipid + 1,2-Diacyl-sn-glycerol <=> Lysophospholipid + Triacylglycerol (R05333, EC 2.3.1.158). Catalysed by phospholipid:diacylglycerol acyltransferase: 103929853, 103932552, 103951912.
  Links Triacylglycerol and 1,2-Diacyl-sn-glycerol. Triacylglycerol + CoA <=> 1,2-Diacyl-sn-glycerol + Acyl-CoA (R02251, EC 2.3.1.20). Catalysed by diacylglycerol O-acyltransferase 1: 103940921, 103951884; diacylglycerol O-acyltransferase 2, plant: 103950198, 103959140, 103959141; diacylglycerol O-acyltransferase 3, plant: 103944702, 103950336; diacylglycerol/phytol O-acyltransferase: 103934044, 103954455.
  Links 1,2-Diacyl-sn-glycerol and Sulfoquinovosyldiacylglycerol. UDP-6-sulfoquinovose + 1,2-Diacyl-sn-glycerol <=> Sulfoquinovosyldiacylglycerol + UDP (R06867). Catalysed by sulfoquinovosyltransferase: 103949460, 103959579.
  Phosphatidylcholine <=> (9Z,12Z,15Z)-Octadecatrienoic acid. Phosphatidylcholine + H2O <=> 1-Acyl-sn-glycero-3-phosphocholine + (9Z,12Z,15Z)-Octadecatrienoic acid (R07859, EC 3.1.1.4). Catalysed by secretory phospholipase A2: 103931618, 103937452, 103937453, 103939520, 103959387; TAG lipase / steryl ester hydrolase / phospholipase A2 / LPA acyltransferase: 103933970, 103940227; cytosolic phospholipase A2: 103942742.
  Phosphatidylcholine <=> (9Z,12Z,15Z)-Octadecatrienoic acid. Phosphatidylcholine + H2O <=> 2-Acyl-sn-glycero-3-phosphocholine + (9Z,12Z,15Z)-Octadecatrienoic acid (R07860, EC 3.1.1.32). Catalysed by phospholipase A1: 103944959, 103944969, 103962270; phospholipase A1: 103945147, 103951838, 103965089.
  Phosphatidylethanolamine <=> 1,2-Diacyl-sn-glycerol. Phosphatidylethanolamine + H2O <=> 1,2-Diacyl-sn-glycerol + Ethanolamine phosphate (R02052, EC 3.1.4.3, 3.1.4.62). Catalysed by phospholipase C: 103929562, 103931646, 103939231, 103939988, 103950000, 103951688, 103951689, 103960753, 103963201, 103964042; ceramide phosphoethanolamine synthase / phosphatidylethanolamine phospholipase C: 103938686, 103949419.
  Phosphatidyl-N-methylethanolamine <=> Phosphatidyl-N-dimethylethanolamine. S-Adenosyl-L-methionine + Phosphatidyl-N-methylethanolamine <=> S-Adenosyl-L-homocysteine + Phosphatidyl-N-dimethylethanolamine (R03424, EC 2.1.1.71). Catalysed by phosphatidyl-N-methylethanolamine N-methyltransferase: 103941163, 103945361.
  Phosphatidyl-N-dimethylethanolamine <=> Phosphatidylcholine. S-Adenosyl-L-methionine + Phosphatidyl-N-dimethylethanolamine <=> S-Adenosyl-L-homocysteine + Phosphatidylcholine (R01320, EC 2.1.1.71). Catalysed by phosphatidyl-N-methylethanolamine N-methyltransferase: 103941163, 103945361.
  Phosphatidylethanolamine <=> 1,2-Diacyl-sn-glycerol. CDP-ethanolamine + 1,2-Diacyl-sn-glycerol <=> CMP + Phosphatidylethanolamine (R02057, EC 2.7.8.1). Catalysed by ethanolaminephosphotransferase: 103956232, 103965009.
  Phosphatidylserine <=> Phosphatidylethanolamine. Phosphatidylethanolamine + L-Serine <=> Phosphatidylserine + Ethanolamine (R07376, EC 2.7.8.29). Catalysed by phosphatidylserine synthase 2: 103947074, 103948159.
  ADP <=> ATP. ATP + NDP <=> ADP + Nucleoside triphosphate (R00331, EC 2.7.4.6). Catalysed by nucleoside-diphosphate kinase: 103929117, 103933915, 103949232, 103950053, 103962247.
  L-Ornithine <=> L-Glutamate 5-semialdehyde. L-Ornithine + 2-Oxoglutarate <=> L-Glutamate 5-semialdehyde + L-Glutamate (R00667, EC 2.6.1.13). Catalysed by ornithine--oxo-acid transaminase: 103951298.
  L-Glutamate 5-semialdehyde <=> L-Glutamyl 5-phosphate. L-Glutamate 5-semialdehyde + Orthophosphate + NADP+ <=> L-Glutamyl 5-phosphate + NADPH + H+ (R03313, EC 1.2.1.41). Catalysed by delta-1-pyrroline-5-carboxylate synthetase: 103935868, 103937226, 103942882, 103949392.
  N-Acetyl-L-glutamate 5-semialdehyde <=> N-Acetyl-L-glutamate 5-phosphate. N-Acetyl-L-glutamate 5-semialdehyde + Orthophosphate + NADP+ <=> N-Acetyl-L-glutamate 5-phosphate + NADPH + H+ (R03443, EC 1.2.1.38). Catalysed by N-acetyl-gamma-glutamyl-phosphate reductase: 103936068, 103936072, 103936973, 103967990, 103968002.
  L-Ornithine <=> Putrescine. L-Ornithine <=> Putrescine + CO2 (R00670, EC 4.1.1.17). Catalysed by ornithine decarboxylase: 103927899, 103927918.
  N-Methylputrescine <=> 1-Methylpyrrolinium. N-Methylputrescine + Oxygen + H+ <=> 1-Methylpyrrolinium + Hydrogen peroxide + Ammonia (R04027, EC 1.4.3.21). Catalysed by primary-amine oxidase: 103935980, 103937550, 103947299, 103952965, 103956666, 103956668, 103956669, 103958325.
  S-Adenosylmethioninamine + Putrescine <=> Spermidine. S-Adenosylmethioninamine + Putrescine <=> 5'-Methylthioadenosine + Spermidine (R01920, EC 2.5.1.16). Catalysed by spermidine synthase: 103943416, 103953512, 103967225.
  sn-Glycerol 3-phosphate <=> Glycerone phosphate. sn-Glycerol 3-phosphate + NAD+ <=> Glycerone phosphate + NADH + H+ (R00842, EC 1.1.1.8). Catalysed by glycerol-3-phosphate dehydrogenase (NAD+): 103927132, 103932939, 103945550, 103953210, 103953735, 103957627, 103959697, 103960957.
  sn-Glycerol 3-phosphate <=> Glycerone phosphate. sn-Glycerol 3-phosphate + FAD <=> Glycerone phosphate + FADH2 (R00848, EC 1.1.5.3). Catalysed by glycerol-3-phosphate dehydrogenase: 103958391.
  sn-Glycerol 3-phosphate <=> 1-Acyl-sn-glycerol 3-phosphate. sn-Glycerol 3-phosphate + Acyl-CoA <=> 1-Acyl-sn-glycerol 3-phosphate + CoA (R00851, EC 2.3.1.15). Catalysed by glycerol-3-phosphate O-acyltransferase 3/4: 103936051, 103936053, 103936673, 103937258, 103962411; glycerol-3-phosphate acyltransferase: 103931179, 103932259, 103934471, 103935642, 103942961, 103947443, 103949465, 103953114, 103956873, 103959575, 103966054.
  sn-Glycerol 3-phosphate <=> 2-Acyl-sn-glycerol 3-phosphate. sn-Glycerol 3-phosphate + Acyl-CoA <=> 2-Acyl-sn-glycerol 3-phosphate + CoA (R06872, EC 2.3.1.198). Catalysed by glycerol-3-phosphate acyltransferase: 103931179, 103932259, 103934471, 103935642, 103942961, 103947443, 103949465, 103953114, 103956873, 103959575, 103966054.
  D-Ribulose 5-phosphate <=> D-Xylulose 5-phosphate (R01529, EC 5.1.3.1). Catalysed by ribulose-phosphate 3-epimerase: 103931218, 103931387, 103960899.
  4-Hydroxy-3-polyprenylbenzoate <=> 3,4-Dihydroxy-5-polyprenylbenzoate. 4-Hydroxy-3-polyprenylbenzoate + 2 Reduced [2Fe-2S] ferredoxin + Oxygen + 2 H+ <=> 3,4-Dihydroxy-5-polyprenylbenzoate + 2 Oxidized [2Fe-2S] ferredoxin + H2O (R08770, EC 1.14.15.45). Catalysed by 4-hydroxy-3-polyprenylbenzoate 5-hydroxylase / 2-methoxy-6-polyprenylphenol 4-hydroxylase: 103927298.
  3,4-Dihydroxy-5-polyprenylbenzoate <=> 3-Methoxy-4-hydroxy-5-polyprenylbenzoate. 3,4-Dihydroxy-5-polyprenylbenzoate + S-Adenosyl-L-methionine <=> 3-Methoxy-4-hydroxy-5-polyprenylbenzoate + S-Adenosyl-L-homocysteine (R08771, EC 2.1.1.114). Catalysed by polyprenyldihydroxybenzoate methyltransferase / 3-demethylubiquinol 3-O-methyltransferase: 103931749, 103941527.
  3-Methoxy-4-hydroxy-5-polyprenylbenzoate <=> 2-Polyprenyl-6-methoxyphenol. 3-Methoxy-4-hydroxy-5-polyprenylbenzoate <=> 2-Polyprenyl-6-methoxyphenol + CO2 (R08772, EC 4.1.1.130). Catalysed by 4-hydroxy-3-methoxy-5-polyprenylbenzoate decarboxylase: 103947263.
  2-Polyprenyl-6-methoxyphenol <=> 2-Polyprenyl-6-methoxy-1,4-benzoquinone. 2-Polyprenyl-6-methoxyphenol + Oxygen <=> 2-Polyprenyl-6-methoxy-1,4-benzoquinone + H2O (R08773, EC 1.14.13.-). Catalysed by 4-hydroxy-3-polyprenylbenzoate 5-hydroxylase / 2-methoxy-6-polyprenylphenol 4-hydroxylase: 103927298.
  2-Polyprenyl-6-methoxy-1,4-benzoquinone <=> 2-Polyprenyl-3-methyl-6-methoxy-1,4-benzoquinone. 2-Polyprenyl-6-methoxy-1,4-benzoquinone + S-Adenosyl-L-methionine <=> 2-Polyprenyl-3-methyl-6-methoxy-1,4-benzoquinone + S-Adenosyl-L-homocysteine (R08774). Catalysed by 2-methoxy-6-polyprenyl-1,4-benzoquinol methylase: 103937045.
  2-Polyprenyl-3-methyl-5-hydroxy-6-methoxy-1,4-benzoquinone <=> Ubiquinone. 2-Polyprenyl-3-methyl-5-hydroxy-6-methoxy-1,4-benzoquinone + S-Adenosyl-L-methionine <=> Ubiquinone + S-Adenosyl-L-homocysteine (R08781, EC 2.1.1.64). Catalysed by polyprenyldihydroxybenzoate methyltransferase / 3-demethylubiquinol 3-O-methyltransferase: 103931749, 103941527.
  D-Fructose 6-phosphate <=> D-Fructose 1,6-bisphosphate. ATP + D-Fructose 6-phosphate <=> ADP + D-Fructose 1,6-bisphosphate (R00756, EC 2.7.1.11). Catalysed by 6-phosphofructokinase 1: 103930310, 103930313, 103930314, 103930315, 103933051, 103936378, 103938414, 103939870, 103952760, 103957062.
  D-Fructose 1,6-bisphosphate <=> Glycerone phosphate + D-Glyceraldehyde 3-phosphate (R01068, EC 4.1.2.13). Catalysed by fructose-bisphosphate aldolase, class I: 103937074, 103944293, 103944294, 103947077, 103948139, 103955182, 103955183, 103956472, 103960023, 103966935.
  D-Glyceraldehyde 3-phosphate <=> Glycerone phosphate (R01015, EC 5.3.1.1). Catalysed by triosephosphate isomerase (TIM): 103930334, 103930335, 103935459, 103938349, 103944912, 103948425, 103958482.
  D-Glyceraldehyde 3-phosphate <=> 3-Phospho-D-glyceroyl phosphate. D-Glyceraldehyde 3-phosphate + Orthophosphate + NAD+ <=> 3-Phospho-D-glyceroyl phosphate + NADH + H+ (R01061, EC 1.2.1.12). Catalysed by glyceraldehyde 3-phosphate dehydrogenase (phosphorylating): 103929122, 103941710, 103949900.
  D-Ribose 5-phosphate <=> 5-Phospho-alpha-D-ribose 1-diphosphate. ATP + D-Ribose 5-phosphate <=> AMP + 5-Phospho-alpha-D-ribose 1-diphosphate (R01049, EC 2.7.6.1). Catalysed by ribose-phosphate pyrophosphokinase: 103929367, 103962480, 103965511.
  D-Ribose 5-phosphate <=> D-Ribulose 5-phosphate (R01056, EC 5.3.1.6). Catalysed by ribose 5-phosphate isomerase A: 103945096, 103947052, 103948384, 103954419.
  D-Glyceraldehyde 3-phosphate + Sedoheptulose 7-phosphate <=> D-Erythrose 4-phosphate + D-Fructose 6-phosphate. Sedoheptulose 7-phosphate + D-Glyceraldehyde 3-phosphate <=> D-Erythrose 4-phosphate + D-Fructose 6-phosphate (R08575, EC 2.2.1.2). Catalysed by transaldolase: 103935816, 103935819, 103941842, 103944759, 103950394.
  D-Fructose 6-phosphate <=> D-Fructose 1,6-bisphosphate. D-Fructose 1,6-bisphosphate + H2O <=> D-Fructose 6-phosphate + Orthophosphate (R00762, EC 3.1.3.11). Catalysed by fructose-1,6-bisphosphatase I: 103935582, 103945335, 103949429, 103956105, 103958011, 103959613, 103959618.
  D-Fructose 6-phosphate <=> D-Fructose 1,6-bisphosphate. Diphosphate + D-Fructose 6-phosphate <=> Orthophosphate + D-Fructose 1,6-bisphosphate (R00764, EC 2.7.1.90). Catalysed by diphosphate-dependent phosphofructokinase: 103947241, 103948223, 103954969, 103961777.
  2-Oxoadipate <=> Glutaryl-CoA. 2-Oxoadipate + CoA + NAD+ <=> Glutaryl-CoA + CO2 + NADH + H+ (R01933, EC 1.2.1.-). Catalysed by dihydrolipoyl dehydrogenase: 103940492, 103959321, 103961256; 2-oxoglutarate dehydrogenase E2 component (dihydrolipoamide succinyltransferase): 103938807, 103944548, 103951386.
  L-2-Aminoadipate 6-semialdehyde <=> N6-(L-1,3-Dicarboxypropyl)-L-lysine. N6-(L-1,3-Dicarboxypropyl)-L-lysine + NAD+ + H2O <=> L-Glutamate + L-2-Aminoadipate 6-semialdehyde + NADH + H+ (R02313, EC 1.5.1.9). Catalysed by alpha-aminoadipic semialdehyde synthase: 103959117.
  N6-(L-1,3-Dicarboxypropyl)-L-lysine <=> L-Lysine. N6-(L-1,3-Dicarboxypropyl)-L-lysine + NADP+ + H2O <=> L-Lysine + 2-Oxoglutarate + NADPH + H+ (R00716, EC 1.5.1.8). Catalysed by alpha-aminoadipic semialdehyde synthase: 103959117.
  L-2-Aminoadipate <=> L-2-Aminoadipate 6-semialdehyde. L-2-Aminoadipate 6-semialdehyde + NAD+ + H2O <=> L-2-Aminoadipate + NADH + H+ (R03102, EC 1.2.1.31). Catalysed by aldehyde dehydrogenase family 7 member A1: 103929705, 103950259.
  L-2-Aminoadipate <=> L-2-Aminoadipate 6-semialdehyde. L-2-Aminoadipate 6-semialdehyde + NADP+ + H2O <=> L-2-Aminoadipate + NADPH + H+ (R03103, EC 1.2.1.31). Catalysed by aldehyde dehydrogenase family 7 member A1: 103929705, 103950259.
  Indole <=> L-Tryptophan. L-Serine + Indole <=> L-Tryptophan + H2O (R00674, EC 4.2.1.20). Catalysed by tryptophan synthase alpha chain: 103937467, 103937468, 103945989, 103957327; tryptophan synthase beta chain: 103926753, 103934558, 103948784; tryptophan synthase beta chain: 103960303, 103962689.
  S-Adenosyl-L-methionine <=> S-Adenosylmethioninamine. S-Adenosyl-L-methionine + H+ <=> S-Adenosylmethioninamine + CO2 (R00178, EC 4.1.1.50). Catalysed by S-adenosylmethionine decarboxylase: 103932116, 103943565, 103947322, 103962701, 103966823.
  Gibberellin A9 <=> Gibberellin A51. Gibberellin A9 + 2-Oxoglutarate + Oxygen <=> Gibberellin A51 + Succinate + CO2 (R06337, EC 1.14.11.13). Catalysed by gibberellin 2beta-dioxygenase: 103931224, 103933008, 103933130, 103937014, 103937027, 103943178, 103945073, 103945984, 103948129, 103948768, 103951277, 103953106, 103955177, 103956941, 103957332, 103961266, 103965775, 103967362.
  Gibberellin A51 <=> Gibberellin A51-catabolite (R06343, EC 1.14.11.13). Catalysed by gibberellin 2beta-dioxygenase: 103931224, 103933008, 103933130, 103937014, 103937027, 103943178, 103945073, 103945984, 103948129, 103948768, 103951277, 103953106, 103955177, 103956941, 103957332, 103961266, 103965775, 103967362.
  L-Arginine <=> Urea + L-Ornithine. L-Arginine + H2O <=> L-Ornithine + Urea (R00551, EC 3.5.3.1). Catalysed by arginase: 103957936.
  L-Arginine <=> Agmatine. L-Arginine <=> Agmatine + CO2 (R00566, EC 4.1.1.19). Catalysed by arginine decarboxylase: 103966943.
  Agmatine <=> N-Carbamoylputrescine. Agmatine + H2O <=> N-Carbamoylputrescine + Ammonia (R01416, EC 3.5.3.12). Catalysed by agmatine deiminase: 103930164, 103938185.
  Isocitrate <=> 2-Oxoglutarate. Isocitrate + NAD+ <=> 2-Oxoglutarate + CO2 + NADH + H+ (R00709, EC 1.1.1.41). Catalysed by isocitrate dehydrogenase (NAD+): 103929606, 103934973, 103936554, 103937711, 103942265, 103962419, 108867149.
  Isocitrate <=> Oxalosuccinate. Isocitrate + NADP+ <=> Oxalosuccinate + NADPH + H+ (R01899, EC 1.1.1.42). Catalysed by isocitrate dehydrogenase: 103926949, 103953293, 103956814, 103959913, 103963975, 103965830.
  Oxalosuccinate <=> 2-Oxoglutarate. Oxalosuccinate <=> 2-Oxoglutarate + CO2 (R00268, EC 1.1.1.42). Catalysed by isocitrate dehydrogenase: 103926949, 103953293, 103956814, 103959913, 103963975, 103965830.
  (S)-Malate <=> Fumarate. (S)-Malate <=> Fumarate + H2O (R01082, EC 4.2.1.2). Catalysed by fumarate hydratase, class II: 103938333, 103967193.
  D-Glucose 1-phosphate <=> ADP-glucose. ADP-glucose + H2O <=> AMP + D-Glucose 1-phosphate (R00951, EC 3.6.1.21). Catalysed by ADP-sugar diphosphatase: 103962357.
  D-Glucose 1-phosphate <=> alpha-D-Glucose 6-phosphate (R00959, EC 5.4.2.2). Catalysed by phosphoglucomutase: 103943049, 103960494.
  alpha-D-Glucose 6-phosphate <=> beta-D-Glucose 6-phosphate (R02739, EC 5.1.3.15, 5.3.1.9). Catalysed by glucose-6-phosphate 1-epimerase: 103928876, 103932809, 103938716, 103941717, 103942583, 103943737, 103945403, 103949362, 103959720, 103960247, 103960842, 103960982, 103965878; glucose-6-phosphate isomerase: 103934542, 103954379, 103955432, 103962764.
  beta-D-Glucose 6-phosphate <=> D-Glucono-1,5-lactone 6-phosphate. beta-D-Glucose 6-phosphate + NADP+ <=> D-Glucono-1,5-lactone 6-phosphate + NADPH + H+ (R02736, EC 1.1.1.363, 1.1.1.49). Catalysed by glucose-6-phosphate 1-dehydrogenase: 103935104, 103955874, 103959674, 103960936, 103961428.
  D-Glucono-1,5-lactone 6-phosphate <=> 6-Phospho-D-gluconate. D-Glucono-1,5-lactone 6-phosphate + H2O <=> 6-Phospho-D-gluconate (R02035, EC 3.1.1.31). Catalysed by 6-phosphogluconolactonase: 103943378, 103943514, 103943515, 103947271, 103951607.
  6-Phospho-D-gluconate <=> D-Ribulose 5-phosphate. 6-Phospho-D-gluconate + NADP+ <=> D-Ribulose 5-phosphate + CO2 + NADPH + H+ (R01528, EC 1.1.1.44). Catalysed by 6-phosphogluconate dehydrogenase: 103927289, 103928882, 103962710, 103966813.
  6-Phospho-D-gluconate <=> D-Ribulose 5-phosphate. 6-Phospho-D-gluconate + NAD+ <=> D-Ribulose 5-phosphate + CO2 + NADH + H+ (R10221, EC 1.1.1.343). Catalysed by 6-phosphogluconate dehydrogenase: 103927289, 103928882, 103962710, 103966813.
  beta-D-Glucose 6-phosphate <=> D-Glucono-1,5-lactone 6-phosphate. beta-D-Glucose 6-phosphate + NAD+ <=> D-Glucono-1,5-lactone 6-phosphate + NADH + H+ (R10907, EC 1.1.1.363). Catalysed by glucose-6-phosphate 1-dehydrogenase: 103935104, 103955874, 103959674, 103960936, 103961428.
  alpha-D-Glucose 6-phosphate <=> beta-D-Fructose 6-phosphate (R02740, EC 5.3.1.9). Catalysed by glucose-6-phosphate isomerase: 103934542, 103954379, 103955432, 103962764.
  alpha-D-Glucose 6-phosphate <=> D-Fructose 6-phosphate (R13199, EC 5.3.1.9). Catalysed by glucose-6-phosphate isomerase: 103934542, 103954379, 103955432, 103962764.
  D-Glucose 1-phosphate <=> D-Glucose 6-phosphate (R08639, EC 5.4.2.2). Catalysed by phosphoglucomutase: 103943049, 103960494.
  D-Glucose 6-phosphate <=> D-Glucose. ATP + D-Glucose <=> ADP + D-Glucose 6-phosphate (R00299, EC 2.7.1.1). Catalysed by hexokinase: 103927847, 103929541, 103931050, 103935714, 103943909, 103945771, 103945774, 103955886, 103964178, 103964651.
  D-Gluconic acid <=> 6-Phospho-D-gluconate. ATP + D-Gluconic acid <=> ADP + 6-Phospho-D-gluconate (R01737, EC 2.7.1.12). Catalysed by gluconokinase: 103943313, 103951525.
  D-Glucose 6-phosphate <=> D-Fructose 6-phosphate (R00771, EC 5.3.1.9). Catalysed by glucose-6-phosphate isomerase: 103934542, 103954379, 103955432, 103962764.
  D-Glucose 6-phosphate <=> 1D-myo-Inositol 3-phosphate (R07324, EC 5.5.1.4). Catalysed by myo-inositol-1-phosphate synthase: 103934351, 103934352, 103939073, 103942634, 103963067, 103967022.
  1D-myo-Inositol 3-phosphate <=> myo-Inositol. 1D-myo-Inositol 3-phosphate + H2O <=> myo-Inositol + Orthophosphate (R01187, EC 3.1.3.25). Catalysed by myo-inositol-1(or 4)-monophosphatase: 103945144, 103965092; inositol-phosphate phosphatase / L-galactose 1-phosphate phosphatase: 103936818, 103943393, 103963758; inositol-phosphate phosphatase / L-galactose 1-phosphate phosphatase / histidinol-phosphatase: 103939855, 103962046.
  1D-myo-Inositol 3-phosphate <=> myo-Inositol. ATP + myo-Inositol <=> ADP + 1D-myo-Inositol 3-phosphate (R07279, EC 2.7.1.64). Catalysed by 1D-myo-inositol 3-kinase: 103939222, 103960744, 103963192.
  Starch <=> D-Glucose 1-phosphate. Starch + Orthophosphate <=> Amylose + D-Glucose 1-phosphate (R02111, EC 2.4.1.1). Catalysed by glycogen phosphorylase: 103929809, 103944266, 103951000, 103955779, 103963234; 4-alpha-glucanotransferase: 103935052, 103966218.
  Starch <=> Maltose + Dextrin. Starch <=> Dextrin + Maltose (R02112, EC 3.2.1.1, 3.2.1.2). Catalysed by alpha-amylase: 103927258, 103940334, 103940342, 103941038, 103941903, 103950868, 103951073, 103955697, 103955752; beta-amylase: 103932522, 103933465, 103935363, 103935932, 103941625, 103944501, 103949270, 103955548, 103961073.
  Maltodextrin <=> Maltose. Maltodextrin + H2O <=> Maltose (R11262, EC 3.2.1.1, 3.2.1.2). Catalysed by alpha-amylase: 103927258, 103940334, 103940342, 103941038, 103941903, 103950868, 103951073, 103955697, 103955752; beta-amylase: 103932522, 103933465, 103935363, 103935932, 103941625, 103944501, 103949270, 103955548, 103961073.
  alpha,alpha-Trehalose <=> D-Glucose. alpha,alpha-Trehalose + H2O <=> 2 D-Glucose (R00010, EC 3.2.1.28). Catalysed by alpha,alpha-trehalase: 103949277.
  Naringenin <=> Eriodictyol. Naringenin + [Reduced NADPH---hemoprotein reductase] + Oxygen <=> Eriodictyol + [Oxidized NADPH---hemoprotein reductase] + H2O (R02442, EC 1.14.14.82). Catalysed by flavonoid 3'-monooxygenase: 103930751.
  Eriodictyol <=> Taxifolin. Eriodictyol + 2-Oxoglutarate + Oxygen <=> Taxifolin + Succinate + CO2 (R03640, EC 1.14.11.9). Catalysed by naringenin 3-dioxygenase: 103953484.
  Taxifolin <=> Quercetin. Taxifolin + 2-Oxoglutarate + Oxygen <=> Quercetin + Succinate + CO2 + H2O (R02160, EC 1.14.20.6). Catalysed by flavonol synthase: 103933697, 103956721.
  Isoquercitrin <=> Quercetin 3-O-beta-D-glucosyl-(1->2)-beta-D-glucoside. Isoquercitrin + UDP-glucose <=> Quercetin 3-O-beta-D-glucosyl-(1->2)-beta-D-glucoside + UDP (R06812, EC 2.4.1.239). Catalysed by flavonol-3-O-glucoside/galactoside glucosyltransferase: 103944146, 103944147, 103944402, 103944409.
  Myricetin <=> Laricitrin. Myricetin + S-Adenosyl-L-methionine <=> Laricitrin + S-Adenosyl-L-homocysteine (R06815, EC 2.1.1.267). Catalysed by flavonoid O-methyltransferase: 103929948, 103961472, 103965012.
  Laricitrin <=> Syringetin. Laricitrin + S-Adenosyl-L-methionine <=> Syringetin + S-Adenosyl-L-homocysteine (R06816, EC 2.1.1.267). Catalysed by flavonoid O-methyltransferase: 103929948, 103961472, 103965012.
  Dihydromyricetin <=> Myricetin. Dihydromyricetin + 2-Oxoglutarate + Oxygen <=> Myricetin + Succinate + CO2 + H2O (R06539, EC 1.14.20.6). Catalysed by flavonol synthase: 103933697, 103956721.
  Pentahydroxyflavanone <=> Dihydromyricetin. Pentahydroxyflavanone + 2-Oxoglutarate + Oxygen <=> Dihydromyricetin + Succinate + CO2 (R05039, EC 1.14.11.9). Catalysed by naringenin 3-dioxygenase: 103953484.
  Apigenin <=> Luteolin. Apigenin + [Reduced NADPH---hemoprotein reductase] + Oxygen <=> Luteolin + [Oxidized NADPH---hemoprotein reductase] + H2O (R06537, EC 1.14.14.82). Catalysed by flavonoid 3'-monooxygenase: 103930751.
  Succinate <=> Succinyl-CoA. GTP + Succinate + CoA <=> GDP + Orthophosphate + Succinyl-CoA (R00432, EC 6.2.1.4). Catalysed by succinyl-CoA synthetase alpha subunit: 103946849; succinyl-CoA synthetase beta subunit: 103928759, 103958852.
  Succinate <=> Succinyl-CoA. ITP + Succinate + CoA <=> IDP + Orthophosphate + Succinyl-CoA (R00727, EC 6.2.1.4). Catalysed by succinyl-CoA synthetase alpha subunit: 103946849; succinyl-CoA synthetase beta subunit: 103928759, 103958852.
  Succinate <=> Fumarate. Quinone + Succinate <=> Hydroquinone + Fumarate (R02164, EC 1.3.5.1). Catalysed by succinate dehydrogenase (ubiquinone) flavoprotein subunit: 103941522, 103960821; succinate dehydrogenase (ubiquinone) iron-sulfur subunit: 103932925, 103959687, 103960948; succinate dehydrogenase (ubiquinone) cytochrome b560 subunit: 103947548.
  O-Phospho-L-homoserine <=> L-Cystathionine. O-Phospho-L-homoserine + L-Cysteine <=> L-Cystathionine + Orthophosphate (R13363, EC 2.5.1.160). Catalysed by plant cystathionine gamma-synthase: 103951044.
  L-Threonine <=> Glycine. L-Threonine <=> Glycine + Acetaldehyde (R00751, EC 4.1.2.48). Catalysed by threonine aldolase: 103954360.
  L-Threonine <=> 2-Oxobutanoate. L-Threonine <=> 2-Oxobutanoate + Ammonia (R00996, EC 4.3.1.19). Catalysed by threonine dehydratase: 103929871, 103933038.
  Daidzein <=> 2'-Hydroxydaidzein. Daidzein + [Reduced NADPH---hemoprotein reductase] + Oxygen <=> 2'-Hydroxydaidzein + [Oxidized NADPH---hemoprotein reductase] + H2O (R06606, EC 1.14.14.90). Catalysed by isoflavone/4'-methoxyisoflavone 2'-hydroxylase: 103961611, 103961612, 103961613.
  Pseudobaptigenin <=> 2',7-Dihydroxy-4',5'-methylenedioxyisoflavone. Pseudobaptigenin + [Reduced NADPH---hemoprotein reductase] + Oxygen <=> 2',7-Dihydroxy-4',5'-methylenedioxyisoflavone + [Oxidized NADPH---hemoprotein reductase] + H2O (R07746, EC 1.14.14.90). Catalysed by isoflavone/4'-methoxyisoflavone 2'-hydroxylase: 103961611, 103961612, 103961613.
  Abscisate <=> 8'-Hydroxyabscisate. Abscisate + [Reduced NADPH---hemoprotein reductase] + Oxygen <=> 8'-Hydroxyabscisate + [Oxidized NADPH---hemoprotein reductase] + H2O (R07202, EC 1.14.14.137). Catalysed by (+)-abscisic acid 8'-hydroxylase: 103931125, 103941040, 103950115, 103954279, 103955532, 103957649.

The pathway described above: Biosynthesis of secondary metabolites - Pyrus x bretschneideri (Chinese white pear)
KEGG pathway pxb01110
